One subsystem of 1496.5986.PATRIC.KEGGprot.bhi (csbl/cdifficile_diet_interactions), a genome-scale metabolic model of an organism or community that the file does not name: 12 reactions and 17 genes.
The model file names no subsystems; reactions are grouped by the subsystem or pathway that their identifiers have in BiGG, VMH, KEGG or MetaCyc, so a group may be only a fragment of its pathway.
The model names genes by KEGG entries, such as cdf:CD630_17130. These are probably homologs, not this organism's own genes.

- H2O + GTP → 8-amino-2,12,12-trihydroxy-4,4a,5a,6,9,10,11,11a,12,12a-decahydro-[1,3,2]dioxaphosphinino[4',5':5,6]pyrano[3,2-g]pteridine 2-oxide + PPi + H+ in the cytosol. Molybdenum Cofactor Biosynthesis Protein 1 (EC 4.1.99.18), encoded by cdf:CD630_17130 or csep:CP523_15675 or mev:Metev_1605.
- H2O + GTP → Formamidopyrimidine nucleoside triphosphate + H+ in the cytosol. Gtp 8,9-Hydrolase (EC 3.5.4.16), encoded by ccoc:CCON33237_0885 or fva:FV113G1_34140 or cdf:CD630_14490.
- H2O + Formamidopyrimidine nucleoside triphosphate ⇌ 2,5-Diaminopyrimidine nucleoside triphosphate + Formate + H+ in the cytosol. Formamidopyrimidine Nucleoside Triphosphate Amidohydrolase (EC 3.5.4.16), encoded by ccoc:CCON33237_0885 or fva:FV113G1_34140 or cdf:CD630_14490.
- 2,5-Diaminopyrimidine nucleoside triphosphate ⇌ 2,5-Diamino-6-(5'-triphosphoryl-3',4'-trihydroxy-2'-oxopentyl)- amino-4-oxopyrimidine in the cytosol. 2,5-Diaminopyrimidine Nucleoside Triphosphate Mutase (EC 3.5.4.16), encoded by ccoc:CCON33237_0885 or fva:FV113G1_34140 or cdf:CD630_14490.
- 2,5-Diamino-6-(5'-triphosphoryl-3',4'-trihydroxy-2'-oxopentyl)- amino-4-oxopyrimidine → 7,8-Dihydroneopterin 3'-triphosphate + H2O in the cytosol. 2-Amino-4-Hydroxy-6-(Erythro-1,2,3-Trihydroxypropyl) Dihydropteridine Triphosphate Hydrolase (EC 3.5.4.16), encoded by ccoc:CCON33237_0885 or fva:FV113G1_34140 or cdf:CD630_14490.
- 3 H2O + 7,8-Dihydroneopterin 3'-triphosphate → 3 Phosphate + 2 H+ + Dihydroneopterin in the cytosol. 2-Amino-4-Hydroxy-6-(Erythro-1,2,3-Trihydroxypropyl) Dihydropteridine Triphosphate Phosphohydrolase (Alkaline Optimum) (EC 3.1.3.1), encoded by pmo:Pmob_1448 or llm:llmg_1854.
- Dihydroneopterin ⇌ Glycolaldehyde + 6-hydroxymethyl dihydropterin in the cytosol. Dihydroneopterin Aldolase (EC 4.1.2.25), encoded by cdc:CD196_1323.
- ATP + 6-hydroxymethyl dihydropterin ⇌ 2-Amino-4-hydroxy-6-hydroxymethyl-7-8-dihydropteridinediphosphate + AMP + 2 H+ in the cytosol. 2-amino-4-hydroxy-6-hydroxymethyldihydropteridine diphosphokinase (EC 2.7.6.3), encoded by cdf:CD630_14520.
- ABEE + 2-Amino-4-hydroxy-6-hydroxymethyl-7-8-dihydropteridinediphosphate → PPi + Dihydropteroate in the cytosol. (2-amino-4-hydroxy-7,8-dihydropteridin-6-yl)methyl-diphosphate:4-aminobenzoate 2-amino-4-hydroxydihydropteridine-6-methenyltransferase (EC 2.5.1.15), encoded by pdc:CDIF630_01614.
- Dihydropteroate + ATP + L-Glutamate → ADP + Phosphate + H+ + Dihydrofolate in the cytosol. 7,8-dihydrofolate synthetase (EC 6.3.2.12, 6.3.2.17), encoded by erm:EYR00_09860 or cdf:CD630_32530.
- L-Glutamine + Chorismate ⇌ ADC + L-Glutamate in the cytosol. Aminodeoxychorismate Synthase (EC 2.6.1.85), encoded by cdc:CD196_1318 or cdf:CD630_14450.
- ADC → Pyruvate + H+ + ABEE in the cytosol. Aminodeoxychorismate Lyase (EC 4.1.3.38), encoded by cst:CLOST_1762 or cdf:CD630_14470.

Genes: cdf:CD630_17130, csep:CP523_15675, mev:Metev_1605, cdc:CD196_1323, ccoc:CCON33237_0885, fva:FV113G1_34140, cdf:CD630_14490, cdf:CD630_14520, erm:EYR00_09860, cdf:CD630_32530, pdc:CDIF630_01614, pmo:Pmob_1448, llm:llmg_1854, cdc:CD196_1318, cdf:CD630_14450, cst:CLOST_1762, cdf:CD630_14470

Subsystem: Folate biosynthesis